AOryzifermentans (Anna-cell/mimeco): D-arabinose degradation V
Organism: an organism or community that the file does not name
26 reactions and 5 genes.

reaction | equation | compartment | EC | gene rule | PMID
Glycerol:NAD+ oxidoreductase | NAD + Glycerol ⇌ H+ + NADH + D-Glyceraldehyde | cytosol | 1.1.1.1 | WP_063353251.1 or WP_063354032.1 or WP_089178726.1 or WP_089179076.1 | -
Glycerol:NADP+ oxidoreductase | NADP + Glycerol ⇌ H+ + NADPH + D-Glyceraldehyde | cytosol | 1.1.1.2 | WP_089178726.1 or WP_089179168.1 | -
Xylitol:NADP+ oxidoreductase | NADP + Xylitol ⇌ H+ + NADPH + Xylose | cytosol | 1.1.1.21, 1.1.1.139 | WP_089178726.1 | -
L-Arabitol:NAD+ 1-oxidoreductase | NAD + L-Lyxitol ⇌ H+ + NADH + L-Arabinose | cytosol | 1.1.1.21, 1.1.1.139 | WP_089178726.1 | -
L-Arabitol:NADP+ 1-oxidoreductase | NADP + L-Lyxitol ⇌ H+ + NADPH + L-Arabinose | cytosol | 1.1.1.21, 1.1.1.139 | WP_089178726.1 | -
D-Glucitol:NADP+ 1-oxidoreductase | NADP + Sorbitol ⇌ H+ + D-Glucose + NADPH | cytosol | 1.1.1.21, 1.1.1.139 | WP_089178726.1 | -
Propane-1,2-diol:NAD+ 1-oxidoreductase | NADP + 1,2-Propanediol ⇌ H+ + NADPH + Lactaldehyde | cytosol | 1.1.1.55 | WP_089178726.1 or WP_089179168.1 | -
Lactaldehyde:NAD+ 1-oxidoreductase | NAD + Lactaldehyde ⇌ H+ + NADH + 2-Oxopropanal | cytosol | 1.1.1.21, 1.1.1.139 | WP_089178726.1 | -
(R)-Lactaldehyde:NAD+ oxidoreductase | NAD + D-Lactaldehyde ⇌ H+ + NADH + 2-Oxopropanal | cytosol | 1.1.1.21, 1.1.1.139 | WP_089178726.1 | -
Lactaldehyde:NAD+ 1-oxidoreductase | NAD + L-Lactaldehyde ⇌ H+ + NADH + 2-Oxopropanal | cytosol | 1.1.1.21, 1.1.1.139 | WP_089178726.1 | -
Alditol:NAD+ 1-oxidoreductase | NAD + Alditol ⇌ H+ + NADH + Aldose | cytosol | 1.1.1.21, 1.1.1.139 | WP_089178726.1 | -
Alditol:NADP+ 1-oxidoreductase | NADP + Alditol ⇌ H+ + NADPH + Aldose | cytosol | 1.1.1.21, 1.1.1.139 | WP_089178726.1 | -
galactitol:NAD+ 1-oxidoreductase | H+ + NADH + Galactose ⇌ NAD + Dulcose | cytosol | 1.1.1.21, 1.1.1.139 | WP_089178726.1 | -
galactitol:NADP+ 1-oxidoreductase | H+ + NADPH + Galactose ⇌ NADP + Dulcose | cytosol | 1.1.1.21, 1.1.1.139 | WP_089178726.1 | -
galactitol:NAD+ 1-oxidoreductase | H+ + NADH + beta D-Galactose ⇌ NAD + Dulcose | cytosol | 1.1.1.21, 1.1.1.139 | WP_089178726.1 | -
galactitol:NAD+ 1-oxidoreductase | H+ + NADH + alpha-D-Galactose ⇌ NAD + Dulcose | cytosol | 1.1.1.21, 1.1.1.139 | WP_089178726.1 | -
galactitol:NADP+ 1-oxidoreductase | H+ + NADPH + beta D-Galactose ⇌ NADP + Dulcose | cytosol | 1.1.1.21, 1.1.1.139 | WP_089178726.1 | -
galactitol:NADP+ 1-oxidoreductase | H+ + NADPH + alpha-D-Galactose ⇌ NADP + Dulcose | cytosol | 1.1.1.21, 1.1.1.139 | WP_089178726.1 | -
xylitol:NADP+ oxidoreductase | NADP + Xylitol ⇌ H+ + NADPH + alpha-D-Xylose | cytosol | 1.1.1.21, 1.1.1.139 | WP_089178726.1 | -
xylitol:NADP+ oxidoreductase | NADP + Xylitol ⇌ H+ + NADPH + beta-D-Xylose | cytosol | 1.1.1.21, 1.1.1.139 | WP_089178726.1 | -
L-Arabitol:NAD+ 1-oxidoreductase | NAD + L-Lyxitol ⇌ H+ + NADH + beta-L-Arabinose | cytosol | 1.1.1.21, 1.1.1.139 | WP_089178726.1 | -
L-Arabitol:NADP+ 1-oxidoreductase | NADP + L-Lyxitol ⇌ H+ + NADPH + beta-L-Arabinose | cytosol | 1.1.1.21, 1.1.1.139 | WP_089178726.1 | -
L-Arabitol:NAD+ 1-oxidoreductase | NAD + L-Lyxitol ⇌ H+ + NADH + alpha-L-Arabinose | cytosol | 1.1.1.21, 1.1.1.139 | WP_089178726.1 | -
L-Arabitol:NADP+ 1-oxidoreductase | NADP + L-Lyxitol ⇌ H+ + NADPH + alpha-L-Arabinose | cytosol | 1.1.1.21, 1.1.1.139 | WP_089178726.1 | -
Propane-1,2-diol:NAD+ 1-oxidoreductase | NADP + (2S)-propane-1,2-diol ⇌ H+ + NADPH + L-Lactaldehyde | cytosol | 1.1.1.55 | WP_089178726.1 or WP_089179168.1 | -
Propane-1,2-diol:NAD+ 1-oxidoreductase | NADP + (R)-1,2-Propanediol ⇌ H+ + NADPH + D-Lactaldehyde | cytosol | 1.1.1.21, 1.1.1.139 | WP_089178726.1 | -

Genes: WP_063353251.1, WP_063354032.1, WP_089178726.1, WP_089179076.1, WP_089179168.1